seleno-amino acid biosynthesis (plants) in Roseicyclus elongatus
Subsystem of Roseibacterium-elongatum (paromita98/RECONSTRUCTION-OF-GENOME-SCALE-METABOLIC-MODEL), a genome-scale metabolic model of Roseicyclus elongatus. It holds 15 reactions and 5 genes.

1. acetyl-CoA:L-serine O-acetyltransferase, EC 2.3.1.30
   Acetyl-CoA + L-Serine → CoA + O-Acetyl-L-serine  (cytosol)
   Genes: NZ_CP004372_1_2333059_2333832

2. O3-acetyl-L-serine:hydrogen-sulfide 2-amino-2-carboxyethyltransferase, EC 2.5.1.47
   O-Acetyl-L-serine + H2S → Acetate + L-Cysteine  (cytosol)

3. O3-Acetyl-L-serine acetate-lyase (adding hydrogen sulfide), EC 2.5.1.47
   O-Acetyl-L-serine + H2S2O3 ⇌ H+ + Acetate + S-sulfocysteine  (cytosol)

4. cysteine synthase (Selenide), EC 2.5.1.47
   O-Acetyl-L-serine + Selenide ⇌ H+ + Acetate + L-Selenocysteine  (cytosol)

5. L-Cysteine hydrogen-sulfide-lyase (deaminating; pyruvate-forming), EC 4.4.1.1, 4.2.1.15
   H2O + L-Cysteine → H+ + Pyruvate + NH3 + H2S  (cytosol)
   Genes: NZ_CP004372_1_2791937_2793049 or NZ_CP004372_1_3194951_3193794

6. L-Cystine L-Cysteine-lyase (deaminating), EC 4.4.1.1, 4.2.1.15
   H2O + L-Cystine ⇌ Pyruvate + NH3 + Thiocysteine  (cytosol)
   Genes: NZ_CP004372_1_2791937_2793049 or NZ_CP004372_1_3194951_3193794

7. O3-Acetyl-L-serine acetate-lyase (adding hydrogen sulfide), EC 2.5.1.47
   O-Acetyl-L-serine + Selenide → H+ + Acetate + Selenocysteine  (cytosol)

8. O3-acetyl-L-serine:thiosulfate 2-amino-2-carboxyethyltransferase (reducing, L-cysteine-forming), EC 2.5.1.49
   O-Acetyl-L-serine + H2S2O3 + trdrd → H+ + Acetate + Sulfite + L-Cysteine + trdox  (cytosol)
   Genes: NZ_CP004372_1_3194942_3193788 or NZ_CP004372_1_3250863_3252125

9. Cystathionine L-homocysteine-lyase (deaminating), EC 4.4.1.13, 4.4.1.6, 4.4.1.8
   H2O + Cystathionine → Pyruvate + NH3 + Homocysteine  (cytosol)

10. 5-Methyltetrahydropteroyltri-L-glutamate:L-homocysteine S-methyltransferase, EC 2.1.1.14
   Homocysteine + 5-Methyltetrahydropteroyltri-L-glutamate → L-Methionine + Tetrahydropteroyltri-L-glutamate  (cytosol)

11. 5-methyltetrahydropteroyltri-L-glutamate:L-selenohomocysteine Se-methyltransferase, EC 2.1.1.14
   5-Methyltetrahydropteroyltri-L-glutamate + Selenohomocysteine ⇌ Tetrahydropteroyltri-L-glutamate + Selenomethionine  (cytosol)

12. Selenocystathionine L-homocysteine-lyase (deaminating), EC 4.4.1.13, 4.4.1.6, 4.4.1.8
   H2O + Selenocystathionine → Pyruvate + NH3 + Selenohomocysteine  (cytosol)

13. S-Alkyl-L-cysteine alkylthiol-lyase (deaminating), EC 4.4.1.13, 4.4.1.6, 4.4.1.8
   H2O + H+ + S-Alkyl-L-cysteine → Pyruvate + NH3 + Alkyl thiol  (cytosol)

14. RS-CH2-CH(NH3+)COO- thiol-lyase (deaminating), EC 4.4.1.13, 4.4.1.6, 4.4.1.8
   H2O + H+ + S-Aryl-L-cysteine → Pyruvate + NH3 + RSH  (cytosol)

15. L-cystathionine L-homocysteine-lyase (deaminating; pyruvate-forming), EC 4.4.1.13, 4.4.1.6, 4.4.1.8
   H2O + (2R)-2-azaniumyl-4-{[(2R)-2-azaniumyl-2-carboxylatoethyl]sulfanyl}butanoate → Pyruvate + NH3 + Homocysteine  (cytosol)

Genes: NZ_CP004372_1_2333059_2333832, NZ_CP004372_1_2791937_2793049, NZ_CP004372_1_3194951_3193794, NZ_CP004372_1_3194942_3193788, NZ_CP004372_1_3250863_3252125